One subsystem of Path2Models BMID000000140421, a genome-scale metabolic model of Acidithiobacillus ferrooxidans (strain ATCC 53993): 20 reactions and 28 genes.
The model assigns no subsystems; reactions are grouped by the KEGG pathway of their KEGG reaction, so a group may be only a fragment of its pathway. Arrows are two-way because the pipeline did not curate directions.

1. pyruvate:pyruvate acetaldehydetransferase (decarboxylating), EC 2.2.1.6, 4.1.3.18
   H(+) + 2 pyruvate <-> CO(2) + 2-acetyllactate  (intracellular)
   Genes: Lferr_0892 or Lferr_0893 or MetaCyc_GHE0_908_MONOMER or MetaCyc_GHE0_909_MONOMER

2. 2,3-Dihydroxy-3-methylbutanoate:NADP+ oxidoreductase (isomerizing), EC 1.1.1.86
   H(+) + 2-acetyllactate + NADPH <-> NADP(+) + 2,3-dihydroxy-3-methylbutanoate  (intracellular)
   Genes: Lferr_0894 or MetaCyc_GHE0_910_MONOMER

3. 2,3-Dihydroxy-3-methylbutanoate hydro-lyase, EC 4.2.1.9
   2,3-dihydroxy-3-methylbutanoate <-> H2O + 3-methyl-2-oxobutanoate  (intracellular)
   Genes: Lferr_0811 or Lferr_1370 or MetaCyc_GHE0_827_MONOMER or MetaCyc_GHE0_1395_MONOMER

4. L-Valine:2-oxoglutarate aminotransferase, EC 2.6.1.42, 2.6.1.6
   3-methyl-2-oxobutanoate + L-glutamate <-> L-valine zwitterion + 2-oxoglutarate  (intracellular)
   Genes: Lferr_0703 or MetaCyc_GHE0_716_MONOMER

5. 5,10-Methylenetetrahydrofolate:3-methyl-2-oxobutanoate hydroxymethyltransferase, EC 2.1.2.11
   (6R)-5,10-methylenetetrahydrofolate + H2O + 3-methyl-2-oxobutanoate <-> (6S)-5,6,7,8-tetrahydrofolate + 2-dehydropantoate  (intracellular)
   Genes: Lferr_1447 or MetaCyc_GHE0_1472_MONOMER

6. (R)-Pantoate:NADP+ 2-oxidoreductase, EC 1.1.1.169
   H(+) + NADPH + 2-dehydropantoate <-> NADP(+) + (R)-pantoate  (intracellular)

7. (R)-Pantoate:beta-alanine ligase (AMP-forming), EC 6.3.2.1
   H(+) + diphosphate(3-) + AMP + (R)-pantothenate <-> beta-alanine zwitterion + ATP + (R)-pantoate  (intracellular)
   Genes: Lferr_1446 or MetaCyc_GHE0_1471_MONOMER

8. L-aspartate 1-carboxy-lyase (beta-alanine-forming), EC 4.1.1.11, 4.1.1.15
   H(+) + L-aspartate(1-) <-> CO(2) + beta-alanine zwitterion  (intracellular)
   Genes: Lferr_2688 or MetaCyc_GHE0_2743_MONOMER

9. Pantothenate amidohydrolase, EC 3.5.1.22
   H2O + (R)-pantothenate <-> beta-alanine zwitterion + (R)-pantoate  (intracellular)
   Genes: Lferr_1446

10. N-[(R)-4'-Phosphopantothenoyl]-L-cysteine carboxy-lyase, EC 4.1.1.36
   H(+) + N-[(R)-4-phosphonatopantothenoyl]-L-cysteinate <-> CO(2) + D-pantetheine 4'-phosphate  (intracellular)
   Genes: Lferr_0527 or MetaCyc_GHE0_534_MONOMER

11. ATP:pantothenate 4'-phosphotransferase, EC 2.7.1.33, 2.7.1.34
   H(+) + D-pantetheine 4'-phosphate + ADP <-> pantetheine + ATP  (intracellular)
   Genes: Lferr_0613

12. ATP:pantetheine-4'-phosphate adenylyltransferase, EC 2.7.7.3
   H(+) + ATP + D-pantetheine 4'-phosphate <-> diphosphate(3-) + 3'-dephospho-CoA(2-)  (intracellular)
   Genes: Lferr_2375 or MetaCyc_GHE0_2422_MONOMER

13. ATP:dephospho-CoA 3'-phosphotransferase, EC 2.7.1.24
   H(+) + CoA + ADP <-> ATP + 3'-dephospho-CoA(2-)  (intracellular)
   Genes: Lferr_0366 or MetaCyc_GHE0_368_MONOMER

14. Dephospho-CoA nucleotidohydrolase, EC 3.6.1.9
   H2O + 3'-dephospho-CoA(2-) <-> 2 H(+) + AMP + D-pantetheine 4'-phosphate  (intracellular)
   Genes: Lferr_2375

15. [Acyl-carrier-protein] 4'-pantetheine-phosphohydrolase, EC 3.1.4.14
   H2O + holo-[acyl-carrier protein] <-> apo-[acyl-carrier protein] + D-pantetheine 4'-phosphate  (intracellular)

16. CoA:apo-[acyl-carrier-protein] pantetheinephosphotransferase, EC 2.7.8.-, 2.7.8.7
   CoA + apo-[acyl-carrier protein] <-> adenosine 3',5'-bisphosphate + holo-[acyl-carrier protein]  (intracellular)
   Genes: Lferr_1125 or MetaCyc_GHE0_1148_MONOMER

17. (R)-4'-Phosphopantothenate:L-cysteine ligase, EC 6.3.2.5
   H(+) + diphosphate(3-) + AMP + N-[(R)-4-phosphonatopantothenoyl]-L-cysteinate <-> ATP + (R)-4'-phosphopantothenate + L-cysteine zwitterion  (intracellular)
   Genes: Lferr_0527

18. (R)-4'-Phosphopantothenate:L-cysteine ligase, EC 6.3.2.5
   (R)-4'-phosphopantothenate + L-cysteine zwitterion + CTP(3-) <-> H(+) + diphosphate(3-) + CMP + N-[(R)-4-phosphonatopantothenoyl]-L-cysteinate  (intracellular)
   Genes: Lferr_0527 or MetaCyc_GHE0_534_MONOMER

19. ATP:pantothenate 4'-phosphotransferase, EC 2.7.1.33
   H(+) + N-[(R)-4-phosphonatopantothenoyl]-L-cysteinate + ADP <-> ATP + N-[(R)-pantothenoyl]-L-cysteinate  (intracellular)
   Genes: Lferr_0613

20. ATP:pantothenate 4'-phosphotransferase, EC 2.7.1.33
   H(+) + (R)-4'-phosphopantothenate + ADP <-> ATP + (R)-pantothenate  (intracellular)
   Genes: Lferr_0613 or MetaCyc_GHE0_626_MONOMER

Genes: Lferr_0703, MetaCyc_GHE0_716_MONOMER, Lferr_0811, Lferr_1370, MetaCyc_GHE0_827_MONOMER, MetaCyc_GHE0_1395_MONOMER, Lferr_0892, Lferr_0893, MetaCyc_GHE0_908_MONOMER, MetaCyc_GHE0_909_MONOMER, Lferr_1446, MetaCyc_GHE0_1471_MONOMER, Lferr_2688, MetaCyc_GHE0_2743_MONOMER, Lferr_0366, MetaCyc_GHE0_368_MONOMER, Lferr_1125, MetaCyc_GHE0_1148_MONOMER, Lferr_0613, Lferr_0527, MetaCyc_GHE0_534_MONOMER, MetaCyc_GHE0_626_MONOMER, Lferr_1447, MetaCyc_GHE0_1472_MONOMER, Lferr_0894, MetaCyc_GHE0_910_MONOMER, Lferr_2375, MetaCyc_GHE0_2422_MONOMER

Subsystem: Pantothenate and CoA biosynthesis